One subsystem of 1496.6002.PATRIC.KEGGprot.bhi (csbl/cdifficile_diet_interactions), a genome-scale metabolic model of an organism or community that the file does not name: 3 reactions and 2 genes.
The model file names no subsystems; reactions are grouped by the subsystem or pathway that their identifiers have in BiGG, VMH, KEGG or MetaCyc, so a group may be only a fragment of its pathway.
Identifiers like cdf:CD630_26790 are KEGG genes, often of other species, which seem to stand in for this genome's matching genes.

1. 3-Hydroxybutanoate:Nad+ Oxidoreductase, Glyoxysome, EC 1.1.1.30
   (R)-3-Hydroxybutanoate + NAD <-> NADH + H+ + Acetoacetate  (cytosol)
   Genes: cdf:CD630_26790

2. Hydroxymethylglutaryl Coenzyme A Lyase, EC 4.1.3.4
   HMG-CoA -> Acetyl-CoA + Acetoacetate  (cytosol)
   Genes: cdf:CD630_07970

3. Acetyl-Coa:Acetoacetyl-Coa C-Acetyltransferase (Thioester-Hydrolysing, Carboxymethyl-Forming), EC 2.3.3.10, 4.1.3.5
   H2O + Acetyl-CoA + Acetoacetyl-CoA -> CoA + H+ + HMG-CoA  (cytosol)

Subsystem: Synthesis and degradation of ketone bodies